pair4_20-220GAP (csiro/PLUM): '
Organism: Pseudomonas aeruginosa PAO1
1 reaction.
The model file names no subsystems; reactions are grouped by the subsystem or pathway that their identifiers have in BiGG, VMH, KEGG or MetaCyc, so a group may be only a fragment of its pathway.

Boundary reactions, cytosol, closed by default: Nicotinamide adenine dinucleotide - reduced.